CC (cumbof/muODE): beta-D-glucuronide and D-glucuronate degradation
Organism: an organism or community that the file does not name
4 reactions and 1 gene.

reaction | equation | compartment | EC | gene rule | PMID
rxn11513_c0: beta-D-glucuronoside glucuronosohydrolase | H2O + Luteolin 7-O-[beta-D-glucuronosyl-(1->2)-beta-D-glucuronide]-4'-O-beta-D- glucuronide -> Glucuronate + Luteolin 7-O-beta-D-diglucuronide | cytosol | 3.2.1.31 | CP102277_1_2389 | -
rxn11788_c0: SN38 glucuronide glucuronosohydrolase | H2O + SN-38G -> Glucuronate + SN-38 | cytosol | 3.2.1.31 | CP102277_1_2389 | -
rxn15725_c0: beta-D-glucuronoside glucuronosohydrolase | H2O + Luteolin 7-O-[beta-D-glucuronosyl-(1->2)-beta-D-glucuronide]-4'-O-beta-D- glucuronide -> Luteolin 7-O-beta-D-diglucuronide + beta-D-Glucuronic acid | cytosol | 3.2.1.31 | CP102277_1_2389 | -
rxn15727_c0: SN38 glucuronide glucuronosohydrolase | H2O + SN-38G -> SN-38 + beta-D-Glucuronic acid | cytosol | 3.2.1.31 | CP102277_1_2389 | -